Mergem of iABA974 (mergem v1.1.0) (AzizBenA/iABA974_SoF1_GEM): Transport, Endoplasmic Reticular
Organism: an organism or community that the file does not name
3 reactions.
The model file names no subsystems; reactions are grouped by the subsystem or pathway that their identifiers have in BiGG, VMH, KEGG or MetaCyc, so a group may be only a fragment of its pathway.

Boundary reactions, extracellular space, closed by default: N-Acetyl-D-glucosamine; Coenzyme A; D-Glucose.